Model Exported from COBRA Toolbox (emilpaulitz/PCM): Carotenoid metabolism
Organism: Arabidopsis thaliana
23 reactions and 5 genes.

- NAD+ + all-trans-Phytoene => NADH + H+, proton + all-trans-Phytofluene in the chloroplast. 15-cis-phytoene:plastoquinone oxidoreductase (EC 1.3.5.5), encoded by lcl_LVLJ01001637.1_prot_OAE28876.1_5455. KEGG R04786; MetaNetX MNXR109115.
- NADH + O2, oxygen + H+, proton + all-trans-zeta-Carotene => 2 H2O, water + NAD+ + all-trans-Neurosporene in the chloroplast. zeta-Carotene, hydrogen-donor:oxygen oxidoreductase (EC 1.3.5.6, 1.3.99.30), no gene assigned. KEGG R04798; MetaNetX MNXR109123.
- O2, oxygen + H+, proton + [Reduced NADPH---hemoprotein reductase] + alpha-Carotene <=> H2O, water + [Oxidized NADPH---hemoprotein reductase] + alpha-Cryptoxanthin in the chloroplast. alpha-carotene,[reduced NADPH---hemoprotein reductase]:oxygen oxidoreductase (3-hydroxylating) (EC 1.14.14.158), no gene assigned. KEGG R07850; MetaNetX MNXR111434.
- O2, oxygen + 2 H+, proton + 2 Reduced ferredoxin + alpha-Cryptoxanthin <=> H2O, water + 2 Oxidized ferredoxin + Lutein in the chloroplast. alpha-cryptoxanthin,reduced ferredoxin [iron-sulfur] cluster:oxygen 3-oxidoreductase (EC 1.14.15.24), no gene assigned. KEGG R07851; MetaNetX MNXR111435.
- O2, oxygen + 2 alpha-Zeacarotene <=> 2 H2O, water + 2 delta-Carotene in the chloroplast. rxn04770, no gene assigned. KEGG R06961; MetaNetX MNXR110684. GPR unknown but connects the carotenoid metabolism
- delta-Carotene => alpha-Carotene in the chloroplast. carotenoid beta-end group lyase (decyclizing); 5.5.1.19, no gene assigned. KEGG R06962; MetaNetX MNXR145420.
- delta-Carotene <=> epsilon-Carotene in the chloroplast. carotenoid psi-end group lyase (decyclizing); 5.5.1.18, encoded by LUT2 [AT5G57030]. Rhea 53128, 53129; KEGG R07840; MetaNetX MNXR145424.
- NADPH + [Oxidized NADPH---hemoprotein reductase] <=> NADP+ + [Reduced NADPH---hemoprotein reductase] in the chloroplast. cytochrome P-450 reductase (EC 1.6.2.4), no gene assigned. KEGG R08551; MetaNetX MNXR150331. Probably in the ER; noother way to reduce this compound was found
- NADH + O2, oxygen + H+, proton + all-trans-Neurosporene => 2 H2O, water + NAD+ + Lycopene in the chloroplast. Neurosporene, hydrogen-donor:oxygen oxidoreductase (EC 1.3.5.6, 1.3.99.30), no gene assigned. KEGG R04800; MetaNetX MNXR109125.
- Lycopene => gamma-carotene in the chloroplast. carotenoid beta-end group lyase (decyclizing) (EC 5.5.1.19), no gene assigned. Rhea 32219, 32220; KEGG R05341; MetaNetX MNXR145426.
- gamma-carotene => beta-Carotene in the chloroplast. carotenoid beta-end group lyase (decyclizing) (EC 5.5.1.19), no gene assigned. Rhea 32239, 32240; KEGG R03824; MetaNetX MNXR100063.
- 2 O2, oxygen + 4 H+, proton + 4 Reduced ferredoxin + beta-Carotene => 2 H2O, water + 4 Oxidized ferredoxin + Zeaxanthin in the chloroplast. beta-carotene,reduced ferredoxin [iron-sulfur] cluster:oxygen 3-oxidoreductase (EC 1.14.15.24), no gene assigned. KEGG R09747; MetaNetX MNXR113157.
- O2, oxygen + 2 H+, proton + 2 Reduced ferredoxin + Zeaxanthin => H2O, water + 2 Oxidized ferredoxin + Antheraxanthin in the chloroplast. zeaxanthin,NADH:oxygen oxidoreductase (EC 1.14.15.21), no gene assigned. KEGG R06946; MetaNetX MNXR110670.
- 2 O2, oxygen + 4 H+, proton + 4 Reduced ferredoxin + Zeaxanthin => 2 H2O, water + 4 Oxidized ferredoxin + Violaxanthin in the chloroplast. zeaxanthin,NADH:oxygen oxidoreductase (EC 1.14.15.21), no gene assigned. KEGG R10070; MetaNetX MNXR113453.
- all-trans-Neurosporene <=> alpha-Zeacarotene in the chloroplast. carotenoid psi-end group lyase (decyclizing); 5.5.1.18, encoded by LUT2 [AT5G57030]. KEGG R06960; MetaNetX MNXR110683.
- all-trans-Neurosporene <=> beta-Zeacarotene in the chloroplast. carotenoid beta-end group lyase (decyclizing); 5.5.1.19, encoded by LYC [AT3G10230]. Rhea 67976, 67977; KEGG R04801; MetaNetX MNXR109126.
- beta-Zeacarotene <=> 7,8-Dihydro-beta-carotene in the chloroplast. carotenoid beta-end group lyase (decyclizing); 5.5.1.19, encoded by LYC [AT3G10230]. Rhea 67980, 67981; KEGG R07856; MetaNetX MNXR111439.
- NAD+ + all-trans-Phytofluene => NADH + H+, proton + all-trans-zeta-Carotene in the chloroplast. 15-cis-phytoene:acceptor oxidoreductase (EC 1.3.5.5, 1.3.99.30), encoded by lcl_LVLJ01001637.1_prot_OAE28876.1_5455. KEGG R04787; MetaNetX MNXR109116.
- Prephytoene diphosphate <=> Diphosphate, Pyrophosphate + 15-cis-Phytoene in the chloroplast. prephytoene diphosphate:geranylgeranyl-diphosphate geranylgeranyltransferase; 2.5.2.32 (EC 2.5.1.32), encoded by PSY [AT5G17230]. Rhea 34479, 34480; KEGG R04218; MetaNetX MNXR148605.
- 15-cis-Phytoene + 2 Plastoquinone-9 => 2 Plastoquinol-9 + 9,15,9'-tricis-zeta-Carotene in the chloroplast. 15-cis-phytoene:plastoquinone oxidoreductase (EC 1.3.5.5), encoded by lcl_LVLJ01001637.1_prot_OAE28876.1_5455. KEGG R09652; MetaNetX MNXR113066.
- 9,15,9'-tricis-zeta-Carotene <=> 9,9'-dicis-zeta-Carotene in the chloroplast. 9,15,9'-tricis-zeta-carotene cis-trans-isomerase (EC 5.2.1.12), encoded by Z-ISO [At1g10830]. Rhea 30967, 30968; KEGG R09655; MetaNetX MNXR113069.
- 15-cis-Phytoene + Plastoquinone-9 => Plastoquinol-9 + 15,9'-dicis-Phytofluene in the chloroplast. 15-cis-phytoene:plastoquinone oxidoreductase (EC 1.3.5.5), encoded by lcl_LVLJ01001637.1_prot_OAE28876.1_5455. KEGG R09653; MetaNetX MNXR113067.
- Plastoquinone-9 + 15,9'-dicis-Phytofluene => Plastoquinol-9 + 9,15,9'-tricis-zeta-Carotene in the chloroplast. 15,9'-dicis-phytofluene:plastoquinone oxidoreductase (EC 1.3.5.5), encoded by lcl_LVLJ01001637.1_prot_OAE28876.1_5455. KEGG R09654; MetaNetX MNXR113068.